Reactions with no subsystem in an organism or community that the file does not name (part 1 of 2)
Subsystem of Skeletal Muscle ['T1(81358)'] (ACabbia/tissueModels-distance), a genome-scale metabolic model of an organism or community that the file does not name. It holds 248 reactions and 181 genes.

1. N-Acetylneuraminate lyase (reversible) (ACNMLr)
   N-acetylneuraminate ⇌ aldehydo-N-acetyl-D-mannosamine + pyruvate  (cytoplasm)

2. L-Serine:pyruvate aminotransferase Glycine, serine and threonine metabolism EC:2.6.1.51 (r0160)
   pyruvate + L-serine → L-alanine + 3-hydroxypyruvate  (cytoplasm)
   Genes: HGNC:341

3. adenylosuccinate lyase (ADSL1)
   N(6)-(1,2-dicarboxylatoethyl)-AMP(4-) → AMP(2-) + fumarate(2-)  (cytoplasm)
   Genes: HGNC:291

4. Propinol adenylate:CoA ligase (AMP-forming) Propanoate metabolism EC:6.2.1.17 EC:6.2.1.1 (r0220)
   Propinol adenylate + coenzyme A(4-) ⇌ AMP(2-) + 2 H+ + propionyl-CoA(4-)  (cytoplasm)
   Genes: HGNC:15814 or HGNC:16091 or HGNC:24723

5. EC:6.2.1.3 (r1488)
   ATP(4-) + coenzyme A(4-) + palmitoleate ⇌ palmitoleoyl-CoA(4-) + AMP(2-) + diphosphate(3-)  (cytoplasm)

6. Palmitoyl-CoA:L-carnitine O-palmitoyltransferase Fatty acid metabolism EC:2.3.1.21 (r0445)
   palmitoleoyl-CoA(4-) + (R)-carnitine ⇌ coenzyme A(4-) + O-palmitoleoylcarnitine  (cytoplasm)

7. R group phosphotase 3 (R_group_phosphotase_3)
   fatty acid anion + ATP(4-) + coenzyme A(4-) + 4 H+ → fatty acyl-CoA + AMP(2-) + diphosphate(3-)  (cytoplasm)

8. RE3160 (RE3160C)
   ATP(4-) + coenzyme A(4-) + (6Z,9Z,12Z,15Z,18Z)-tetracosapentaenoate ⇌ AMP(2-) + diphosphate(3-) + (6Z,9Z,12Z,15Z,18Z)-tetracosapentaenoyl-CoA(4-)  (cytoplasm)

9. nicotinamide-nucleotide adenylyltransferase (NMNATr)
   ATP(4-) + H+ + NMN(-) ⇌ NAD(1-) + diphosphate(3-)  (cytoplasm)
   Genes: HGNC:16789 or HGNC:20989

10. alcohol dehydrogenase (L-1,2-propanediol) (ALCD21_L)
   (S)-propane-1,2-diol + NAD(1-) → H+ + (S)-lactaldehyde + NADH(2-)  (cytoplasm)
   Genes: HGNC:16354 or (HGNC:249 and HGNC:250) or (HGNC:249 and HGNC:251) or HGNC:249 or (HGNC:250 and HGNC:251) or HGNC:250 or HGNC:251 or HGNC:252 or HGNC:253 or HGNC:255 or HGNC:256 or HGNC:28697

11. Propane-1,2-diol:NAD+ 1-oxidoreductase (PPDOx)
   H+ + (R)-lactaldehyde + NADH(2-) → (R)-propane-1,2-diol + NAD(1-)  (cytoplasm)
   Genes: HGNC:381

12. alcohol dehydrogenase, forward rxn (ethanol -> acetaldehyde) (ALCD2if)
   ethanol + NAD(1-) → acetaldehyde + H+ + NADH(2-)  (cytoplasm)
   Genes: HGNC:16354 or (HGNC:249 and HGNC:250) or (HGNC:249 and HGNC:251) or HGNC:249 or (HGNC:250 and HGNC:251) or HGNC:250 or HGNC:251 or HGNC:252 or HGNC:253 or HGNC:255 or HGNC:256 or HGNC:28697

13. Thioredoxin (ubiquinone 10) reductase (NADH) (TRDR3)
   H+ + NADH(2-) + coenzyme Q10 → NAD(1-) + ubiquinol-10  (cytoplasm)
   Genes: HGNC:12437

14. glutathione:NAD+ oxidoreductase Glutamate metabolism EC:1.8.1.7 (r0021)
   2 glutathionate(1-) + NAD(1-) ⇌ glutathione disulfide(2-) + H+ + NADH(2-)  (cytoplasm)
   Genes: HGNC:4623

15. glutathione oxidoreductase (GTHO)
   glutathione disulfide(2-) + H+ + NADPH(4-) → 2 glutathionate(1-) + NADP(3-)  (cytoplasm)
   Genes: HGNC:4623

16. gamma-glutamyltranspeptidase Glutathione metabolism EC:3.4.11.4 (r0129)
   glutathionate(1-) + H2O ⇌ L-cysteinylglycine + L-glutamate(1-)  (cytoplasm)
   Genes: HGNC:4250 or HGNC:4251 or HGNC:4260 or HGNC:26891 or HGNC:4259 or HGNC:16437 or HGNC:18596 or HGNC:33426

17. 3-Methoxy-4-hydroxyphenylglycolaldehyde:NADP+ oxidoreductase (3MOX4HOXPGALDOX_NADP_)
   3-Methoxy-4-hydroxyphenylglycolaldehyde + H2O + NADP(3-) → vanillylmandelate + 2 H+ + NADPH(4-)  (cytoplasm)
   Genes: HGNC:405 or HGNC:409 or HGNC:410 or HGNC:411

18. Thioredoxin (ubiquinone 10) reductase (NADPH) (TRDR2)
   H+ + NADPH(4-) + coenzyme Q10 → NADP(3-) + ubiquinol-10  (cytoplasm)
   Genes: HGNC:12437

19. alcohol dehydrogenase (ethanol, NADP), forward reaction (ALCD2yf)
   ethanol + NADP(3-) → acetaldehyde + H+ + NADPH(4-)  (cytoplasm)
   Genes: HGNC:380

20. cytidine monophospho-N-acetylneuraminic acid hydroxylase  EC:1.14.18.2 (r0268)
   CMP-N-acetyl-beta-neuraminate(2-) + H+ + NADPH(4-) + dioxygen ⇌ CMP-N-glycoloyl-beta-neuraminate(2-) + H2O + NADP(3-)  (cytoplasm)

21. CMP-N-acetylneuraminate,ferrocytochrome-b5:oxygen oxidoreductase (N-acetyl-hydroxylating) Aminosugars metabolism EC:1.14.18.2 (r0267)
   CMP-N-acetyl-beta-neuraminate(2-) + H+ + NADH(2-) + dioxygen ⇌ CMP-N-glycoloyl-beta-neuraminate(2-) + H2O + NAD(1-)  (cytoplasm)

22. CTP:N-acylneuraminate cytidylyltransferase Aminosugars metabolism EC:2.7.7.43 (r0668)
   N-glycoloylneuraminate + CTP(4-) ⇌ CMP-N-glycoloyl-beta-neuraminate(2-) + diphosphate(3-)  (cytoplasm)
   Genes: HGNC:18290

23. N-acetylneuraminate,ferrocytochrome-b5:oxygen oxidoreductase (N-acetyl-hydroxylating) Aminosugars metabolism EC:1.14.18.2 (r0400)
   3 N-acetylneuraminate + H2O + NAD(1-) + dioxygen ⇌ 3 N-glycoloylneuraminate + H+ + NADH(2-)  (cytoplasm)

24. (S)-Methylmalonate semialdehyde:NAD+ oxidoreductase Valine, leucine and isoleucine degradation EC:1.2.1.3 (r0642)
   2-methyl-3-oxopropanoate + H2O + NAD(1-) ⇌ methylmalonic acid + 2 H+ + NADH(2-)  (cytoplasm)
   Genes: HGNC:403 or HGNC:404 or HGNC:407 or HGNC:412 or HGNC:877

25. 5-Hydroxyindoleacetaldehyde:NAD+ oxidoreductase Tryptophan metabolism EC:1.2.1.3 (r0758)
   (5-hydroxyindol-3-yl)acetaldehyde + H2O + NAD(1-) ⇌ (5-hydroxyindol-3-yl)acetic acid + 2 H+ + NADH(2-)  (cytoplasm)
   Genes: HGNC:403 or HGNC:407 or HGNC:412 or HGNC:877

26. S-(hydroxymethyl)glutathione dehydrogenase Methane metabolism EC:1.1.1.284 (r1378)
   S-(hydroxymethyl)glutathione(1-) + NAD(1-) ⇌ S-formylglutathionate(1-) + H+ + NADH(2-)  (cytoplasm)
   Genes: HGNC:253

27. RE3347 (RE3347C)
   FAD + H+ + NADH(2-) ⇌ FADH2(2-) + NAD(1-)  (cytoplasm)

28. Isocitrate:NADP+ oxidoreductase (decarboxylating) Citrate cycle (TCA cycle) EC:1.1.1.42 (r0422)
   isocitrate(3-) + NADP(3-) ⇌ oxalatosuccinate(3-) + H+ + NADPH(4-)  (cytoplasm)
   Genes: HGNC:5382

29. Oxalosuccinate:NADP+ oxidoreductase (decarboxylating) Citrate cycle (TCA cycle) EC:1.1.1.42 (r0082)
   oxalatosuccinate(3-) + H+ → 2-oxoglutarate(2-) + CO2  (cytoplasm)
   Genes: HGNC:5382

30. Aldehyde:NADP+ oxidoreductase Phenylalanine metabolism EC:1.2.1.5 (r0547)
   H2O + NADP(3-) + phenylacetaldehyde ⇌ 2 H+ + NADPH(4-) + phenylacetate  (cytoplasm)
   Genes: HGNC:405 or HGNC:409 or HGNC:410 or HGNC:411

31. trans-4-Hydroxy-L-proline:NADP+ 5-oxidoreductase Arginine and proline metabolism EC:1.5.1.2 (r0617)
   trans-4-hydroxy-L-proline + NADP(3-) ⇌ (3R,5S)-1-pyrroline-3-hydroxy-5-carboxylic acid + 2 H+ + NADPH(4-)  (cytoplasm)
   Genes: HGNC:30262 or HGNC:9721

32. RE0383 (RE0383C)
   L-gulonate + NADP(3-) ⇌ D-glucuronate + H+ + NADPH(4-)  (cytoplasm)
   Genes: HGNC:380

33. RE0583 (RE0583C)
   H+ + NADPH(4-) + trans-2-octadecenoyl-CoA → NADP(3-) + stearoyl-CoA(4-)  (cytoplasm)

34. steroyl-CoA,hydrogen-donor:oxygen oxidoreductase Polyunsaturated fatty acid biosynthesis EC:1.14.19.1 (r0511)
   2 Ferrocytochrome b5 + dioxygen + stearoyl-CoA(4-) ⇌ 2 ferricytochrome b5 + 2 H2O + oleoyl-CoA(4-)  (cytoplasm)
   Genes: HGNC:10571 or HGNC:21088

35. steroyl-CoA,hydrogen-donor:oxygen oxidoreductase Polyunsaturated fatty acid biosynthesis EC:1.14.19.1 (r0510)
   2 Ferrocytochrome b5 + dioxygen + palmitoyl-CoA(4-) ⇌ palmitoleoyl-CoA(4-) + 2 ferricytochrome b5 + 2 H2O  (cytoplasm)
   Genes: HGNC:10571 or HGNC:21088

36. RE3245 (RE3245C)
   H2O + oleoyl-CoA(4-) ⇌ coenzyme A(4-) + H+ + oleate  (cytoplasm)

37. fatty-acid--CoA ligase (octanoate, n-C8:0) (FACOAL80i)
   ATP(4-) + coenzyme A(4-) + octanoate → AMP(2-) + octanoyl-CoA(4-) + diphosphate(3-)  (cytoplasm)
   Genes: HGNC:3570

38. Acetyl adenylate:CoA ligase (AMP-forming) Pyruvate metabolism EC:6.2.1.1 (r0068)
   5'-acetylphosphoadenosine + coenzyme A(4-) → acetyl-CoA(4-) + AMP(2-) + H+  (cytoplasm)
   Genes: HGNC:15814

39. Hydroxymethylglutaryl CoA synthase (ir) (HMGCOASi)
   acetoacetyl-CoA(4-) + acetyl-CoA(4-) + H2O → coenzyme A(4-) + H+ + (3S)-3-hydroxy-3-methylglutaryl-CoA  (cytoplasm)
   Genes: HGNC:5007

40. fatty-acid--CoA ligase (decanoate, n-C10:0) (FACOAL100i)
   ATP(4-) + coenzyme A(4-) + decanoate → AMP(2-) + decanoyl-CoA(4-) + diphosphate(3-)  (cytoplasm)

41. fatty-acid--CoA ligase (dodecanoate, n-C12:0) (FACOAL120i)
   ATP(4-) + coenzyme A(4-) + dodecanoate → AMP(2-) + lauroyl-CoA(4-) + diphosphate(3-)  (cytoplasm)

42. Hydroxymethylglutaryl CoA reductase (ir) in cytosol (HMGCOARc)
   2 H+ + (3S)-3-hydroxy-3-methylglutaryl-CoA + 2 NADPH(4-) → coenzyme A(4-) + (R)-mevalonate + 2 NADP(3-)  (cytoplasm)
   Genes: HGNC:5006

43. cytidylate kinase (dCMP) (CYTK5)
   CTP(4-) + dCMP(2-) ⇌ CDP(3-) + dCDP(3-)  (cytoplasm)
   Genes: HGNC:18170

44. cytidylate kinase (CMP,CTP) (CYTK6)
   CMP(2-) + CTP(4-) ⇌ 2 CDP(3-)  (cytoplasm)
   Genes: HGNC:18170

45. carboxylic acid dissociation (H2CO3Dm)
   CO2 + H2O ⇌ H+ + hydrogencarbonate  (mitochondrion)
   Genes: HGNC:1377 or HGNC:1378

46. Acetyl-Coa carboxylase, beta isoform (ACCOACm)
   acetyl-CoA(4-) + ATP(4-) + hydrogencarbonate → ADP(3-) + H+ + malonyl-CoA(5-) + phosphate  (mitochondrion)
   Genes: HGNC:85

47. inorganic diphosphatase, endoplasmic reticulum (PPAer), EC 3.6.1.1
   H2O + diphosphate(3-) → H+ + 2 phosphate  (endoplasmic reticulum)
   Genes: HGNC:24861 or HGNC:28906 or HGNC:4056

48. UDP-N-acetyl-D-glucosamine 2-epimerase (Hydrolysis) (UAG2EMAi)
   H2O + UDP-N-acetyl-alpha-D-glucosamine(2-) → aldehydo-N-acetyl-D-mannosamine + H+ + UDP(3-)  (cytoplasm)
   Genes: HGNC:23657

49. Fe(II):oxygen oxidoreductase Porphyrin and chlorophyll metabolism EC:1.16.3.1 (r0016)
   4 iron(2+) + 4 H+ + dioxygen → 4 iron(3+) + 2 H2O  (extracellular space)
   Genes: HGNC:17345 or (HGNC:2295 and HGNC:3976 and HGNC:3999) or HGNC:2295

50. Acetate:CoA ligase (AMP-forming) Pyruvate metabolism EC:6.2.1.1 (r0097)
   acetate + ATP(4-) + H+ → 5'-acetylphosphoadenosine + diphosphate(3-)  (cytoplasm)
   Genes: HGNC:15814 or HGNC:16091

51. r0121
   GTP(4-) + H2O + 4 H+ ⇌ Formamidopyrimidine nucleoside triphosphate  (nucleus)
   Genes: HGNC:4193

52. r0776
   Formamidopyrimidine nucleoside triphosphate + H2O ⇌ 2,5-diamino-6-ribosylamino-4(3H)pyrimidinone 5'-triphosphate + formate + 5 H+  (nucleus)
   Genes: HGNC:4193

53. r0778
   2,5-diamino-6-ribosylamino-4(3H)pyrimidinone 5'-triphosphate + 4 H+ ⇌ 2,5-Diamino-6-(5-triphosphoryl-3,4-trihydroxy-2-oxopentyl)- amino-4-oxopyrimidine  (nucleus)
   Genes: HGNC:4193

54. r0709
   7,8-dihydroneopterin 3'-triphosphate(4-) + H2O + 4 H+ ⇌ 2,5-Diamino-6-(5-triphosphoryl-3,4-trihydroxy-2-oxopentyl)- amino-4-oxopyrimidine  (nucleus)
   Genes: HGNC:4193

55. citrate hydro-lyase Citrate cycle (TCA cycle) / Glyoxylate and dicarboxylate metabolism EC:4.2.1.4 (r0317)
   citrate(3-) ⇌ cis-aconitate(3-) + H2O  (mitochondrion)
   Genes: HGNC:117 or HGNC:118

56. isocitrate hydro-lyase Citrate cycle (TCA cycle) / Glyoxylate and dicarboxylate metabolism EC:4.2.1.3 (r0426)
   isocitrate(3-) ⇌ cis-aconitate(3-) + H2O  (mitochondrion)
   Genes: HGNC:117 or HGNC:118

57. Propanoate:CoA ligase (AMP-forming) Propanoate metabolism EC:6.2.1.1 EC:6.2.1.17 (r0318)
   ATP(4-) + 2 H+ + propionate → Propinol adenylate + diphosphate(3-)  (cytoplasm)
   Genes: HGNC:15814 or HGNC:16091 or HGNC:24723

58. Propanoate:CoA ligase (AMP-forming) Propanoate metabolism EC:6.2.1.1 EC:6.2.1.17 (r0319)
   ATP(4-) + 2 H+ + propionate → Propinol adenylate + diphosphate(3-)  (mitochondrion)
   Genes: HGNC:15814 or HGNC:16091 or HGNC:24723

59. Propinol adenylate:CoA ligase (AMP-forming) Propanoate metabolism EC:6.2.1.17 (r0221)
   Propinol adenylate + coenzyme A(4-) ⇌ AMP(2-) + 2 H+ + propionyl-CoA(4-)  (mitochondrion)
   Genes: HGNC:15814 or HGNC:16091 or HGNC:24723

60. RE1514 (RE1514M)
   ATP(4-) + coenzyme A(4-) + linoleate ⇌ AMP(2-) + linoleoyl-CoA + diphosphate(3-)  (mitochondrion)
   Genes: HGNC:16496 or HGNC:16526 or HGNC:3569 or HGNC:3570 or HGNC:3571

61. L-Phenylalanine,tetrahydrobiopterin:oxygen oxidoreductase (4-hydroxylating) Phenylalanine, tyrosine and tryptophan biosynthesis EC:1.14.16.1 (r0399)
   dioxygen + L-phenylalanine + 5,6,7,8-tetrahydrobiopterin ⇌ 6,7-dihydrobiopterin + H2O + L-tyrosine  (cytoplasm)
   Genes: HGNC:8582

62. ATP:Sedoheptulose 7-phosphate 1-phosphotransferase EC:2.7.1.11 (r0408)
   ATP(4-) + sedoheptulose 7-phosphate(2-) ⇌ sedoheptulose 1,7-bisphosphate(4-) + ADP(3-) + H+  (cytoplasm)
   Genes: HGNC:8876 or HGNC:8877 or HGNC:8878

63. Sedoheptulose 1,7-bisphosphate D-glyceraldehyde-3-phosphate-lyase Carbon fixation EC:4.1.2.13 (r0407)
   sedoheptulose 1,7-bisphosphate(4-) ⇌ glycerone phosphate(2-) + D-erythrose 4-phosphate(2-)  (cytoplasm)
   Genes: HGNC:414 or HGNC:417 or HGNC:418

64. 2-(Formamido)-N1-(5-phosphoribosyl)acetamidine cyclo-ligase (ADP-forming) Purine metabolism EC:6.3.3.1 (r0666)
   ATP(4-) + 2-formamido-N(1)-(5-O-phosphonato-D-ribosyl)acetamidine ⇌ ADP(3-) + 5-amino-1-(5-phosphonato-D-ribosyl)imidazol-3-ium + 2 H+ + phosphate  (cytoplasm)
   Genes: HGNC:4163

65. phosphoribosylaminoimidazole carboxylase / phosphoribosylaminoimidazolesuccinocarboxamide synthase (AIRCr_PRASCS)
   5-amino-1-(5-phosphonato-D-ribosyl)imidazol-3-ium + L-aspartate(1-) + ATP(4-) + CO2 ⇌ SAICAR(4-) + ADP(3-) + 2 H+ + phosphate  (cytoplasm)
   Genes: HGNC:8587

66. adenylosuccinate lyase (ADSL2)
   SAICAR(4-) → 5-amino-1-(5-phospho-D-ribosyl)imidazole-4-carboxamide(2-) + fumarate(2-)  (cytoplasm)
   Genes: HGNC:291

67. Isocitrate:NADP+ oxidoreductase (decarboxylating) Citrate cycle (TCA cycle) EC:1.1.1.42 (r0424)
   isocitrate(3-) + NADP(3-) → oxalatosuccinate(3-) + H+ + NADPH(4-)  (peroxisome)
   Genes: HGNC:5382

68. Oxalosuccinate:NADP+ oxidoreductase (decarboxylating) Citrate cycle (TCA cycle) EC:1.1.1.42 (r0084)
   oxalatosuccinate(3-) + H+ → 2-oxoglutarate(2-) + CO2  (peroxisome)
   Genes: HGNC:5382

69. 2-Oxoadipate:lipoamde 2-oxidoreductase(decarboxylating and acceptor-succinylating) Lysine degradation EC:1.2.4.2 (r0451)
   2-oxoadipate(2-) + H+ + lipoamide → S(8)-glutaryldihydrolipoamide + CO2  (mitochondrion)
   Genes: HGNC:8124

70. Glutaryl-CoA:dihydrolipoamide S-succinyltransferase Lysine degradation EC:2.3.1.61 (r0557)
   S(8)-glutaryldihydrolipoamide + coenzyme A(4-) → dihydrolipoamide + glutaryl-CoA(5-)  (mitochondrion)
   Genes: HGNC:2911

71. succinyl-CoA:enzyme N6-(dihydrolipoyl)lysine S-succinyltransferase Citrate cycle (TCA cycle) EC:2.3.1.61 (r0556)
   dihydrolipoamide + succinyl-CoA(5-) ⇌ S(8)-succinyldihydrolipoamide + coenzyme A(4-)  (mitochondrion)
   Genes: HGNC:2911

72. 2-oxoglutarate dehydrogenase E1 component Citrate cycle (TCA cycle) EC:1.2.4.2 (r0620)
   3-carboxy-1-hydroxypropylthiamine diphosphate + lipoamide ⇌ S(8)-succinyldihydrolipoamide + thiamine(1+) diphosphate(1-)  (mitochondrion)
   Genes: HGNC:8124

73. 2-oxoglutarate dehydrogenase E1 component Citrate cycle (TCA cycle) EC:1.2.4.2 (r0163)
   2-oxoglutarate(2-) + H+ + thiamine(1+) diphosphate(1-) → 3-carboxy-1-hydroxypropylthiamine diphosphate + CO2  (mitochondrion)
   Genes: HGNC:8124

74. DMNONCRNCPT2
   coenzyme A(4-) + O-(4,8-dimethylnonanoyl)carnitine ⇌ (R)-carnitine + 4,8 dimethylnonanoyl-CoA  (mitochondrion)

75. Palmitoyl-CoA:L-carnitine O-palmitoyltransferase Fatty acid metabolism EC:2.3.1.21 (r0446)
   palmitoleoyl-CoA(4-) + (R)-carnitine ⇌ coenzyme A(4-) + O-palmitoleoylcarnitine  (mitochondrion)

76. Succinyl-CoA:glycine C-succinyl-transferase(decarboxylating) EC:2.3.1.37 (r0196)
   glycine + H+ + succinyl-CoA(5-) ⇌ 2-amino-3-oxoadipic acid + coenzyme A(4-)  (mitochondrion)
   Genes: HGNC:396 or HGNC:397

77. Succinyl-CoA:glycine C-succinyl-transferase(decarboxylating) EC:2.3.1.37 (r0517)
   2-amino-3-oxoadipic acid ⇌ 5-aminolevulinic acid + CO2  (mitochondrion)
   Genes: HGNC:396 or HGNC:397

78. acetyl-CoA:enzyme N6-(dihydrolipoyl)lysine S-acetyltransferase Glycolysis / Gluconeogenesis / Alanine and aspartate metabolism / Pyruvate metabolism EC:2.3.1.12 (r0555), EC 2.3.1.168
   S(6)-acetyldihydrolipoamide + coenzyme A(4-) → acetyl-CoA(4-) + dihydrolipoamide  (mitochondrion)
   Genes: HGNC:2896

79. acetyl-CoA C-acetyltransferase, mitochondrial (ACACT1rm)
   2 acetyl-CoA(4-) → acetoacetyl-CoA(4-) + coenzyme A(4-)  (mitochondrion)
   Genes: (HGNC:4801 and HGNC:4803) or HGNC:93

80. Hydroxymethylglutaryl CoA synthase (ir) (HMGCOASim)
   acetoacetyl-CoA(4-) + acetyl-CoA(4-) + H2O → coenzyme A(4-) + H+ + (3S)-3-hydroxy-3-methylglutaryl-CoA  (mitochondrion)
   Genes: HGNC:5008

81. Octanoyl-CoA:acetyl-CoA C-acyltransferase Fatty acid elongation in mitochondria / Fatty acid metabolism EC:2.3.1.16 (r0634)
   acetyl-CoA(4-) + octanoyl-CoA(4-) ⇌ 3-oxodecanoyl-CoA + coenzyme A(4-)  (mitochondrion)
   Genes: HGNC:83 or (HGNC:4801 and HGNC:4803)

82. (S)-Hydroxydecanoyl-CoA:NAD+ oxidoreductase Fatty acid elongation in mitochondria / Fatty acid metabolism EC:1.1.1.35 EC:1.1.1.211 (r0726)
   (S)-3-hydroxydecanoyl-CoA(4-) + NAD(1-) ⇌ 3-oxodecanoyl-CoA + H+ + NADH(2-)  (mitochondrion)
   Genes: HGNC:4799 or (HGNC:4801 and HGNC:4803)

83. glutamate dehydrogenase (NAD) (mitochondrial) (GLUDxm)
   L-glutamate(1-) + H2O + NAD(1-) ⇌ 2-oxoglutarate(2-) + H+ + NADH(2-) + ammonium  (mitochondrion)
   Genes: HGNC:4335 or HGNC:4336

84. Isocitrate dehydrogenase (NADP+) (ICDHyrm)
   isocitrate(3-) + NADP(3-) ⇌ 2-oxoglutarate(2-) + CO2 + NADPH(4-)  (mitochondrion)
   Genes: HGNC:5383

85. tyrosine transaminase, mitochondrial (TYRTAm)
   2-oxoglutarate(2-) + L-tyrosine ⇌ 3-(4-hydroxyphenyl)pyruvate + L-glutamate(1-)  (mitochondrion)
   Genes: HGNC:11573 or HGNC:4433

86. valine transaminase, mitochondiral (VALTAm)
   2-oxoglutarate(2-) + L-valine ⇌ 3-methyl-2-oxobutanoate + L-glutamate(1-)  (mitochondrion)
   Genes: HGNC:977

87. L-Alanine:2-oxoglutarate aminotransferase Glutamate metabolism / Alanine and aspartate metabolism EC:2.6.1.2 (r0081)
   2-oxoglutarate(2-) + L-alanine ⇌ L-glutamate(1-) + pyruvate  (mitochondrion)
   Genes: HGNC:18062 or HGNC:4552

88. RE1233 (RE1233M)
   L-kynurenine + 2-oxoglutarate(2-) ⇌ L-glutamate(1-) + H2O + kynurenate  (mitochondrion)
   Genes: HGNC:17929 or HGNC:33238

89. pyruvate:[dihydrolipoyllysine-residue acetyltransferase]-lipoyllysine 2-oxidoreductase (decarboxylating, acceptor-acetylating) EC:1.2.4.1 (r0383)
   H+ + lipoamide + pyruvate → S(6)-acetyldihydrolipoamide + CO2  (mitochondrion)
   Genes: (HGNC:8806 and HGNC:8808) or HGNC:8807

90. 2-oxoglutarate:[dihydrolipoyllysine-residue succinyltransferase]-lipoyllysine 2-oxidoreductase (decarboxylating, acceptor-succinylating) EC:1.2.4.2 (r0384)
   2-oxoglutarate(2-) + H+ + lipoamide → S(8)-succinyldihydrolipoamide + CO2  (mitochondrion)
   Genes: HGNC:8124

91. 5,6,7,8-Tetrahydrofolate:NADP+ oxidoreductase One carbon pool by folate / Folate biosynthesis EC:1.5.1.3 (r0226)
   dihydrofolate(2-) + H+ + NADPH(4-) → NADP(3-) + (6S)-5,6,7,8-tetrahydrofolate(2-)  (mitochondrion)

92. Glycerol:NADP+ oxidoreductase Glycerolipid metabolism EC:1.1.1.72 EC:1.1.1.2 (r0246), EC 1.1.1.21, 1.1.1.372
   glycerol + NADP(3-) → D-glyceraldehyde + H+ + NADPH(4-)  (mitochondrion)
   Genes: HGNC:380 or HGNC:381

93. D-Glyceraldehyde:NAD+ oxidoreductase Glycerolipid metabolism EC:1.2.1.3 (r0393)
   D-glyceraldehyde + H2O + NAD(1-) → D-glycerate + 2 H+ + NADH(2-)  (mitochondrion)
   Genes: HGNC:403 or HGNC:404 or HGNC:407 or HGNC:412 or HGNC:877

94. ATP:(R)-glycerate 3-phosphotransferase Glycine, serine and threonine metabolism EC:2.7.1.31 (r0340)
   ATP(4-) + D-glycerate → 3-phosphonato-D-glycerate(3-) + ADP(3-) + H+  (mitochondrion)
   Genes: HGNC:24247

95. glutathione:NAD+ oxidoreductase Glutamate metabolism EC:1.8.1.7 (r0022)
   2 glutathionate(1-) + NAD(1-) ⇌ glutathione disulfide(2-) + H+ + NADH(2-)  (mitochondrion)
   Genes: HGNC:4623

96. Succinate-semialdehyde:NAD+ oxidoreductase Glutamate metabolism / Tyrosine metabolism / Butanoate metabolism EC:1.2.1.24 EC:1.2.1.16 (r0178)
   H2O + NAD(1-) + 4-oxobutanoate ⇌ 2 H+ + NADH(2-) + succinate(2-)  (mitochondrion)
   Genes: HGNC:408

97. glycine synthase Nitrogen metabolism EC:2.1.2.10 (r0295)
   CO2 + (6R)-5,10-methylenetetrahydrofolate(2-) + NADH(2-) + ammonium → glycine + NAD(1-) + (6S)-5,6,7,8-tetrahydrofolate(2-)  (mitochondrion)
   Genes: HGNC:4313 and HGNC:473 and HGNC:2898 and HGNC:4208

98. EC:1.1.1.42 (r0425)
   isocitrate(3-) + NAD(1-) ⇌ oxalatosuccinate(3-) + H+ + NADH(2-)  (mitochondrion)
   Genes: HGNC:5384 and HGNC:5385 and HGNC:5386

99. Oxalosuccinate:NADP+ oxidoreductase (decarboxylating) Citrate cycle (TCA cycle) EC:1.1.1.42 (r0083)
   oxalatosuccinate(3-) + H+ → 2-oxoglutarate(2-) + CO2  (mitochondrion)
   Genes: HGNC:5383 or (HGNC:5384 and HGNC:5385 and HGNC:5386)

100. 4-aminobutanal:NAD+ 1-oxidoreductase; 4-aminobutyraldehyde:NAD+ oxidoreductase Urea cycle and metabolism of amino groups / beta-Alanine metabolism EC:1.2.1.3 EC:1.2.1.19 (r0549)
   4-ammoniobutanal + H2O + NAD(1-) ⇌ gamma-aminobutyric acid + 2 H+ + NADH(2-)  (mitochondrion)
   Genes: HGNC:403 or HGNC:404 or HGNC:407 or HGNC:412 or HGNC:877

101. 4-Aminobutyraldehyde:NAD+ oxidoreductase Urea cycle and metabolism of amino groups EC:1.2.1.3 (r0464)
   4-ammoniobutanal + H2O + NADP(3-) ⇌ gamma-aminobutyric acid + 2 H+ + NADPH(4-)  (mitochondrion)
   Genes: HGNC:403 or HGNC:404 or HGNC:407 or HGNC:412 or HGNC:877

102. trans-Hexadec-2-enoyl-CoA reductase Fatty acid elongation in mitochondria EC:1.3.1.38 (r0309)
   H+ + (E)-hexadec-2-enoyl-CoA(4-) + NADPH(4-) → NADP(3-) + palmitoyl-CoA(4-)  (mitochondrion)
   Genes: HGNC:19691

103. Isocitrate:NADP+ oxidoreductase (decarboxylating) Citrate cycle (TCA cycle) EC:1.1.1.42 (r0423)
   isocitrate(3-) + NADP(3-) → oxalatosuccinate(3-) + H+ + NADPH(4-)  (mitochondrion)
   Genes: HGNC:5383

104. trans-Dodec-2-enoyl-CoA reductase Fatty acid elongation in mitochondria EC:1.3.1.38 (r0638)
   trans-dodec-2-enoyl-CoA(4-) + H+ + NADPH(4-) → lauroyl-CoA(4-) + NADP(3-)  (mitochondrion)
   Genes: HGNC:19691

105. Aldehyde:NADP+ oxidoreductase Phenylalanine metabolism EC:1.2.1.5 (r0548), EC 1.2.1.19
   H2O + NADP(3-) + phenylacetaldehyde → 2 H+ + NADPH(4-) + phenylacetate  (mitochondrion)
   Genes: HGNC:405 or HGNC:409 or HGNC:410 or HGNC:411

106. trans-Dec-2-enoyl-CoA reductase Fatty acid elongation in mitochondria EC:1.3.1.38 (r0735)
   trans-dec-2-enoyl-CoA(4-) + H+ + NADPH(4-) → decanoyl-CoA(4-) + NADP(3-)  (mitochondrion)
   Genes: HGNC:19691

107. Decanoyl-CoA:acetyl-CoA C-acyltransferase Fatty acid elongation in mitochondria / Fatty acid metabolism EC:2.3.1.16 (r0724)
   acetyl-CoA(4-) + decanoyl-CoA(4-) ⇌ 3-oxolauroyl-CoA + coenzyme A(4-)  (mitochondrion)
   Genes: HGNC:83 or (HGNC:4801 and HGNC:4803)

108. (S)-3-Hydroxydodecanoyl-CoA:NAD+ oxidoreductase Fatty acid elongation in mitochondria / Fatty acid metabolism EC:1.1.1.35 EC:1.1.1.211 (r0722)
   (S)-3-hydroxylauroyl-CoA(4-) + NAD(1-) ⇌ 3-oxolauroyl-CoA + H+ + NADH(2-)  (mitochondrion)
   Genes: HGNC:4799 or (HGNC:4801 and HGNC:4803)

109. trans-4-Hydroxy-L-proline:NAD+ 5-oxidoreductase Arginine and proline metabolism EC:1.5.1.2 (r0616)
   trans-4-hydroxy-L-proline + NAD(1-) ⇌ (3R,5S)-1-pyrroline-3-hydroxy-5-carboxylic acid + 2 H+ + NADH(2-)  (mitochondrion)
   Genes: HGNC:17325

110. RE2908 (RE2908M)
   (S)-3-hydroxypalmitoleoyl-CoA + NAD(1-) ⇌ 3-oxopalmitoleoyl-CoA + H+ + NADH(2-)  (mitochondrion)
   Genes: HGNC:4799 or HGNC:4800 or (HGNC:4801 and HGNC:4803)

111. RE2916 (RE2916M)
   3-oxopalmitoleoyl-CoA + coenzyme A(4-) ⇌ cis-myrist-7-enoyl-CoA + acetyl-CoA(4-)  (mitochondrion)
   Genes: HGNC:4801 or HGNC:4803 or HGNC:83

112. RE2914 (RE2914M)
   cis-myrist-7-enoyl-CoA + FAD ⇌ trans,cis-myristo-2,7-dienoyl-CoA + FADH2(2-)  (mitochondrion)
   Genes: HGNC:89 or HGNC:88 or HGNC:92 or HGNC:21497

113. RE2920 (RE2920M)
   trans,cis-myristo-2,7-dienoyl-CoA + H2O ⇌ cis-(3S)-hydroxytetradec-7-enoyl-CoA  (mitochondrion)
   Genes: HGNC:3151 or HGNC:3247 or HGNC:4801 or HGNC:4803

114. RE2909 (RE2909M)
   cis-(3S)-hydroxytetradec-7-enoyl-CoA + NAD(1-) ⇌ 3-oxomyrist-7-enoyl-CoA + H+ + NADH(2-)  (mitochondrion)
   Genes: HGNC:4799 or HGNC:4800 or (HGNC:4801 and HGNC:4803)

115. RE2917 (RE2917M)
   3-oxomyrist-7-enoyl-CoA + coenzyme A(4-) ⇌ cis-laur-5-enoyl-CoA + acetyl-CoA(4-)  (mitochondrion)
   Genes: HGNC:4801 or HGNC:4803 or HGNC:83

116. RE2915 (RE2915M)
   trans,cis-dodeca-2,5-dienoyl-CoA + FADH2(2-) ⇌ cis-laur-5-enoyl-CoA + FAD  (mitochondrion)
   Genes: HGNC:89 or HGNC:88 or HGNC:92

117. Acetyl-CoA hydrolase Pyruvate metabolism EC:3.1.2.1 (r0062)
   acetyl-CoA(4-) + H2O → acetate + coenzyme A(4-) + H+  (mitochondrion)

118. Lauroyl-CoA:acetyl-CoA C-acyltransferase Fatty acid elongation in mitochondria / Fatty acid metabolism EC:2.3.1.16 (r0639)
   3-oxotetradecanoyl-CoA + coenzyme A(4-) → acetyl-CoA(4-) + lauroyl-CoA(4-)  (mitochondrion)
   Genes: (HGNC:4803 and HGNC:82) or (HGNC:4803 and HGNC:83)

119. RE3383 (RE3383M)
   3-oxo-10(R)-hydroxy-octadeca-6E,8E,12Z-trienoate + coenzyme A(4-) ⇌ 8(R)-hydroxy-hexadeca-4E,6E,10Z-trienoate + acetyl-CoA(4-)  (mitochondrion)
   Genes: HGNC:4801 or HGNC:4803 or HGNC:83

120. RE3384 (RE3384M)
   3-oxo-8(R)-hydroxy-hexadeca-6E,10Z-dienoate + coenzyme A(4-) ⇌ 6(R)-hydroxy-tetradeca-4E,8Z-dienoate + acetyl-CoA(4-)  (mitochondrion)
   Genes: HGNC:4801 or HGNC:4803 or HGNC:83